One subsystem of Path2Models BMID000000141931, a genome-scale metabolic model of Gallionella capsiferriformans (strain ES-2): 77 reactions and 100 genes.
The model assigns no subsystems; reactions are grouped by the KEGG pathway of their KEGG reaction, so a group may be only a fragment of its pathway. Arrows are two-way because the pipeline did not curate directions.

reaction | equation | compartment | EC | gene rule | PMID
ATP:pyruvate 2-O-phosphotransferase | pyruvate + ATP <-> H(+) + ADP + phosphoenolpyruvate | intracellular | 2.7.1.40 | Galf_0031 or Galf_1398 or Galf_2563 or MetaCyc_GHXI_31_MONOMER | -
GTP:pyruvate 2-O-phosphotransferase | H(+) + pyruvate + GTP <-> H(+) + GDP(2-) + phosphoenolpyruvate | intracellular | 2.7.1.40 | Galf_0031 or Galf_1398 | -
2'-Deoxyguanosine 5'-diphosphate:oxidized-thioredoxin 2'-oxidoreductase | thioredoxin + GDP(2-) <-> thioredoxin disulfide + H2O + dGDP | intracellular | 1.17.4.1 | Galf_0372 or Galf_0373 or Galf_2012 or MetaCyc_GHXI_385_MONOMER or MetaCyc_GHXI_2065_MONOMER | -
ATP:dGMP phosphotransferase | dGDP + ADP <-> ATP + dGMP(2-) | intracellular | 2.7.4.12, 2.7.4.8 | Galf_0389 | -
2'-Deoxyguanosine 5'-monophosphate phosphohydrolase | H2O + dGMP(2-) <-> 2'-deoxyguanosine + phosphate | intracellular | 3.1.3.2, 3.1.3.31, 3.1.3.5, 3.1.3.6, 3.6.1.11 | Galf_1118 | -
dGTP triphosphohydrolase | H2O + dGTP(3-) <-> H(+) + triphosphate(4-) + 2'-deoxyguanosine | intracellular | 3.1.5.1 | Galf_0165 or MetaCyc_GHXI_165_MONOMER | -
ATP:deoxyguanosine 5'-phosphotransferase | H(+) + dGMP(2-) + ADP <-> ATP + 2'-deoxyguanosine | intracellular | 2.7.1.113, 2.7.1.74 | Galf_1118 | -
2'-Deoxyguanosine 5'-triphosphate diphosphohydrolase | H2O + dGTP(3-) <-> H(+) + diphosphate(3-) + dGMP(2-) | intracellular | 3.5.4.25, 3.6.1.-, 3.6.1.19, 3.6.1.23, 3.6.1.55, 3.6.1.56 | Galf_0394 | -
5-phosphoribosylamine:diphosphate phospho-alpha-D-ribosyltransferase (glutamate-amidating) | H2O + L-glutamine zwitterion + 5-phosphoribosyl diphosphate <-> diphosphate(3-) + 5-phosphonato-D-ribosylaminium(1-) + L-glutamate | intracellular | 2.4.2.14 | Galf_0505 or MetaCyc_GHXI_520_MONOMER | -
Xanthosine-5'-phosphate:L-glutamine amido-ligase (AMP-forming) | H2O + 5'-xanthylate(2-) + ATP + L-glutamine zwitterion <-> 2 H(+) + diphosphate(3-) + GMP(3-) + AMP + L-glutamate | intracellular | 6.3.4.1, 6.3.5.2 | Galf_0840 or MetaCyc_GHXI_866_MONOMER or MetaCyc_GHXI_2323_MONOMER | -
5'-Phosphoribosylformylglycinamide:L-glutamine amido-ligase (ADP-forming) | H2O + ATP + L-glutamine zwitterion + N(2)-formyl-N(1)-(5-phospho-D-ribosyl)glycinamide(2-) <-> H(+) + 2-(Formamido)-N1-(5-prime-phosphoribosyl)acetamidine + ADP + L-glutamate + phosphate | intracellular | 6.3.5.3 | Galf_0524 or MetaCyc_GHXI_539_MONOMER | -
2-(Formamido)-N1-(5-phosphoribosyl)acetamidine cyclo-ligase (ADP-forming) | H(+) + ATP + 2-(Formamido)-N1-(5-prime-phosphoribosyl)acetamidine <-> H(+) + 5-amino-1-(5-phosphonato-D-ribosyl)imidazol-3-ium + ADP + phosphate | intracellular | 6.3.3.1 | Galf_2373 or MetaCyc_GHXI_2430_MONOMER | -
5-amino-1-(5-phospho-D-ribosyl)imidazole:carbon-dioxide ligase (ADP-forming) | 2 H(+) + 5-carboxylatoamino-1-(5-O-phosphonato-D-ribosyl)imidazole(3-) + ADP + phosphate <-> ATP + 5-amino-1-(5-phosphonato-D-ribosyl)imidazol-3-ium + bicarbonate | intracellular | 6.3.4.18 | MetaCyc_GHXI_1758_MONOMER | -
1-(5-phospho-D-ribosyl)-5-amino-4-imidazolecarboxylate carboxy-lyase | 2 H(+) + 5-amino-1-(5-phosphonato-D-ribosyl)imidazole-4-carboxylate <-> CO(2) + 5-amino-1-(5-phosphonato-D-ribosyl)imidazol-3-ium | intracellular | 4.1.1.21 | MetaCyc_GHXI_38_MONOMER or MetaCyc_GHXI_1758_MONOMER | -
ATP:carbamate phosphotransferase | 2 H(+) + carbamoyl phosphate(2-) + ADP <-> CO(2) + NH4(+) + ATP | intracellular | 2.7.2.2 | - | -
Xanthosine-5'-phosphate:ammonia ligase (AMP-forming) | 2 H(+) + diphosphate(3-) + GMP(3-) + AMP <-> NH4(+) + 5'-xanthylate(2-) + ATP | intracellular | 6.3.4.1, 6.3.5.2 | Galf_0840 or MetaCyc_GHXI_866_MONOMER | -
IMP:NAD+ oxidoreductase | H(+) + NADH(2-) + 5'-xanthylate(2-) <-> IMP(2-) + H2O + NAD(+) | intracellular | 1.1.1.205 | Galf_0839 or MetaCyc_GHXI_865_MONOMER | -
IMP:L-aspartate ligase (GDP-forming) | H(+) + IMP(2-) + L-aspartate(1-) + GTP <-> 2 H(+) + GDP(2-) + N(6)-(1,2-dicarboxylatoethyl)-AMP(4-) + phosphate | intracellular | 6.3.4.4 | Galf_1254 or MetaCyc_GHXI_1288_MONOMER | -
N6-(1,2-dicarboxyethyl)AMP AMP-lyase (fumarate-forming) | AMP + fumarate(2-) <-> N(6)-(1,2-dicarboxylatoethyl)-AMP(4-) | intracellular | 4.3.2.2 | Galf_2300 or MetaCyc_GHXI_2357_MONOMER | -
ATP:GMP phosphotransferase | H(+) + GMP(3-) + ATP <-> GDP(2-) + ADP | intracellular | 2.7.4.8 | Galf_0389 or MetaCyc_GHXI_402_MONOMER | -
polyribonucleotide:phosphate guanylyltransferase | A 3'-phosphopolynucleotide + phosphate <-> GDP(2-) + A 3'-phosphopolynucleotide | intracellular | 2.7.7.8 | Galf_1265 | -
polyribonucleotide:phosphate adenylyltransferase | A 3'-phosphopolynucleotide + phosphate <-> A 3'-phosphopolynucleotide + ADP | intracellular | 2.7.7.8 | Galf_1265 | -
ATP:polynucleotide adenylyltransferase | ATP + A 3'-phosphopolynucleotide <-> diphosphate(3-) + A 3'-phosphopolynucleotide | intracellular | 2.7.7.19, 2.7.7.48, 2.7.7.6 | Galf_0388 or Galf_0551 or Galf_0552 or Galf_0584 | -
GTP:RNA guanylyltransferase (DNA-directed) | A 3'-phosphopolynucleotide + GTP <-> diphosphate(3-) + A 3'-phosphopolynucleotide | intracellular | 2.7.7.48, 2.7.7.6 | Galf_0388 or Galf_0551 or Galf_0552 or Galf_0584 | -
Deoxyadenosine 5'-triphosphate:DNA deoxynucleotidyltransferase (DNA-directed) | diphosphate(3-) + DNA <-> dATP + DNA | intracellular | 2.7.7.7 | Galf_0002 or Galf_0198 or Galf_0400 or Galf_0813 or Galf_1176 or Galf_1343 or Galf_2244 or Galf_2525 or Galf_2631 or Galf_2872 or Galf_2876 | -
ATP:dADP phosphotransferase | ATP + dADP <-> dATP + ADP | intracellular | 2.7.4.6 | Galf_1398 or Galf_0031 or MetaCyc_GHXI_1434_MONOMER | -
dATP:pyruvate 2-O-phosphotransferase | pyruvate + dATP <-> H(+) + dADP + phosphoenolpyruvate | intracellular | 2.7.1.40 | Galf_0031 or Galf_1398 | -
2'-Deoxyadenosine 5'-diphosphate:oxidized-thioredoxin 2'-oxidoreductase | thioredoxin + ADP <-> thioredoxin disulfide + H2O + dADP | intracellular | 1.17.4.1 | Galf_0372 or Galf_0373 or Galf_2012 or MetaCyc_GHXI_386_MONOMER | -
ATP:dAMP phosphotransferase | dADP + ADP <-> ATP + dAMP | intracellular | 2.7.4.11, 2.7.4.3 | Galf_0657 or Galf_0901 | -
2'-Deoxyadenosine 5'-monophosphate phosphohydrolase | H2O + dAMP <-> 2'-deoxyadenosine + phosphate | intracellular | 3.1.3.5 | Galf_1118 | -
ATP:deoxyadenosine 5'-phosphotransferase | H(+) + dAMP + ADP <-> ATP + 2'-deoxyadenosine | intracellular | 2.7.1.74, 2.7.1.76 | Galf_1118 | -
dGTP:pyruvate 2-O-phosphotransferase | pyruvate + dGTP(3-) <-> H(+) + dGDP + phosphoenolpyruvate | intracellular | 2.7.1.40 | Galf_0031 or Galf_1398 | -
ATP:dGDP phosphotransferase | H(+) + ATP + dGDP <-> dGTP(3-) + ADP | intracellular | 2.7.4.6 | Galf_1398 or Galf_0031 or MetaCyc_GHXI_1434_MONOMER | -
Deoxyguanosine 5'-triphosphate:DNA deoxynucleotidyltransferase (DNA-directed) | diphosphate(3-) + DNA <-> dGTP(3-) + DNA | intracellular | 2.7.7.7 | Galf_0002 or Galf_0198 or Galf_0400 or Galf_0813 or Galf_1176 or Galf_1343 or Galf_2244 or Galf_2525 or Galf_2631 or Galf_2872 or Galf_2876 | -
AMP:diphosphate phospho-D-ribosyltransferase | adenine + 5-phosphoribosyl diphosphate <-> diphosphate(3-) + AMP | intracellular | 2.4.2.7, 2.4.2.8 | Galf_0617 or MetaCyc_GHXI_637_MONOMER | -
IMP:diphosphate phospho-D-ribosyltransferase | hypoxanthine + 5-phosphoribosyl diphosphate <-> diphosphate(3-) + IMP(2-) | intracellular | 2.4.2.8 | Galf_1201 | -
Inosine 5'-monophosphate phosphohydrolase | inosine + phosphate <-> IMP(2-) + H2O | intracellular | 3.1.3.1, 3.1.3.31, 3.1.3.5 | Galf_1118 | -
Inosine 5'-triphosphate pyrophosphohydrolase | H2O + ITP(3-) <-> H(+) + diphosphate(3-) + IMP(2-) | intracellular | 3.6.1.-, 3.6.1.19, 3.6.1.8 | Galf_0394 | -
IMP 1,2-hydrolase (decyclizing) | IMP(2-) + H2O <-> 5-formamido-1-(5-phospho-D-ribosyl)imidazole-4-carboxamide(2-) | intracellular | 2.1.2.3, 3.5.4.10 | Galf_2660 or MetaCyc_GHXI_2720_MONOMER | -
10-Formyltetrahydrofolate:5'-phosphoribosyl-5-amino-4-imidazolecarboxamide formyltransferase | 10-formyltetrahydrofolate(2-) + 5-amino-1-(5-phospho-D-ribosyl)imidazole-4-carboxamide(2-) <-> 5-formamido-1-(5-phospho-D-ribosyl)imidazole-4-carboxamide(2-) + (6S)-5,6,7,8-tetrahydrofolate | intracellular | 2.1.2.3 | Galf_2660 or Galf_1708 or Galf_2374 or MetaCyc_GHXI_2720_MONOMER | -
5-formaminoimidazole-4-carboxamide-1-beta-D-ribofuranosyl 5'-monophosphate synthetase | ATP + 5-amino-1-(5-phospho-D-ribosyl)imidazole-4-carboxamide(2-) + formate <-> 5-formamido-1-(5-phospho-D-ribosyl)imidazole-4-carboxamide(2-) + ADP + phosphate | intracellular | 6.3.4.- | Galf_2660 | -
10-Formyltetrahydrofolate:5'-phosphoribosylglycinamide formyltransferase | H(+) + N(2)-formyl-N(1)-(5-phospho-D-ribosyl)glycinamide(2-) + (6S)-5,6,7,8-tetrahydrofolate <-> 10-formyltetrahydrofolate(2-) + N(1)-(5-phospho-D-ribosyl)glycinamide(1-) | intracellular | 2.1.2.2 | Galf_1708 or Galf_2374 or Galf_2660 or MetaCyc_GHXI_2431_MONOMER | -
5-Phospho-D-ribosylamine:glycine ligase (ADP-forming) | H(+) + N(1)-(5-phospho-D-ribosyl)glycinamide(1-) + ADP + phosphate <-> glycine + ATP + 5-phosphonato-D-ribosylaminium(1-) | intracellular | 6.3.4.13 | Galf_2659 or MetaCyc_GHXI_2719_MONOMER | -
5'-Inosinate phosphoribohydrolase | hypoxanthine + D-ribose 5-phosphate <-> IMP(2-) + H2O | intracellular | 3.2.2.12 | Galf_1201 | -
XMP:pyrophosphate phosphoribosyltransferase | 9H-xanthine + 5-phosphoribosyl diphosphate <-> diphosphate(3-) + 5'-xanthylate(2-) | intracellular | 2.4.2.22, 2.4.2.8 | Galf_1201 | -
GMP:diphosphate 5-phospho-alpha-D-ribosyltransferase | guanine + 5-phosphoribosyl diphosphate <-> diphosphate(3-) + GMP(3-) | intracellular | 2.4.2.22, 2.4.2.7, 2.4.2.8 | Galf_1201 or Galf_0617 | -
Guanosine 5'-monophosphate phosphohydrolase | guanosine + phosphate <-> GMP(3-) + H2O | intracellular | 3.1.3.1, 3.1.3.2, 3.1.3.25, 3.1.3.31, 3.1.3.5, 3.1.3.6, 3.6.1.11 | Galf_1118 | -
GTP diphosphohydrolase (diphosphate-forming) | H2O + GTP <-> H(+) + diphosphate(3-) + GMP(3-) | intracellular | 3.5.4.25, 3.6.1.19, 3.6.1.55, 3.6.1.8, 3.6.1.9 | Galf_0394 | -
ATP:sulfate adenylyltransferase | H(+) + ATP + sulfate <-> diphosphate(3-) + adenosine 5'-phosphosulfate | intracellular | 2.7.7.4 | Galf_1977 or Galf_1978 or MetaCyc_GHXI_2030_MONOMER or MetaCyc_GHXI_2031_MONOMER | -
ATP:adenylylsulfate 3'-phosphotransferase | H(+) + 3'-phosphoadenosine-5'-phosphosulfate + ADP <-> adenosine 5'-phosphosulfate + ATP | intracellular | 2.7.1.25 | Galf_1168 or Galf_1167 or MetaCyc_GHXI_1201_MONOMER | -
XTP pyrophosphohydrolase | H(+) + diphosphate(3-) + 5'-xanthylate(2-) <-> XTP(3-) + H2O | intracellular | 3.6.1.-, 3.6.1.19 | Galf_0394 | -
2'-Deoxyinosine-5'-triphosphate pyrophosphohydrolase | dITP + H2O <-> H(+) + diphosphate(3-) + dIMP | intracellular | 3.6.1.-, 3.6.1.19 | Galf_0394 | -
1-(5'-Phosphoribosyl)-5-amino-4-imidazolecarboxamide:pyrophosphate phosphoribosyltransferase | 5-phosphoribosyl diphosphate + 5-amino-4-imidazolecarboxyamide <-> diphosphate(3-) + 5-amino-1-(5-phospho-D-ribosyl)imidazole-4-carboxamide(2-) | intracellular | 2.4.2.7 | Galf_0617 | -
1-(5'-Phosphoribosyl)-5-amino-4-(N-succinocarboxamide)-imidazole AMP-lyase | (2S)-2-[5-amino-1-(5-O-phosphonato-beta-D-ribosyl)imidazole-4-carboxamido]succinate <-> 5-amino-1-(5-phospho-D-ribosyl)imidazole-4-carboxamide(2-) + fumarate(2-) | intracellular | 4.3.2.2 | Galf_2300 or MetaCyc_GHXI_2357_MONOMER | -
guanosine-3',5'-bis(diphosphate) 3'-diphosphohydrolase | H(+) + guanosine 3',5'-bis(diphosphate) + H2O <-> diphosphate(3-) + GDP(2-) | intracellular | 3.1.7.2 | MetaCyc_GHXI_400_MONOMER | -
ATP:GDP phosphotransferase | H(+) + GTP + ADP <-> ATP + GDP(2-) | intracellular | 2.7.4.6, 2.7.4.8 | Galf_1398 or Galf_0031 or MetaCyc_GHXI_1434_MONOMER | -
GTP phosphohydrolase | H(+) + H2O + GTP <-> H(+) + GDP(2-) + phosphate | intracellular | 3.6.1.15, 3.6.1.3, 3.6.1.5, 3.6.5.-, 3.6.5.1, 3.6.5.2, 3.6.5.3, 3.6.5.4, 3.6.5.5, 3.6.5.6, 3.6.5.n1 | MetaCyc_GHXI_1426_MONOMER or MetaCyc_GHXI_2224_MONOMER | -
ATP diphosphate-lyase (cyclizing; 3',5'-cyclic-AMP-forming) | ATP <-> diphosphate(3-) + 3',5'-cyclic AMP(1-) | intracellular | 4.6.1.1 | MetaCyc_GHXI_1130_MONOMER or MetaCyc_GHXI_2274_MONOMER | -
GTP diphosphate-lyase (cyclizing; 3',5'-cyclic-GMP-forming) | diphosphate(3-) + 3',5'-cyclic GMP(1-) <-> GTP | intracellular | 4.6.1.1, 4.6.1.2 | MetaCyc_GHXI_656_MONOMER or MetaCyc_GHXI_1130_MONOMER or MetaCyc_GHXI_1214_MONOMER or MetaCyc_GHXI_2274_MONOMER or MetaCyc_GHXI_2871_MONOMER | -
Xanthosine 5'-phosphate phosphohydrolase | H2O + 5'-xanthylate(2-) <-> xanthosine + phosphate | intracellular | 3.1.3.5 | Galf_1118 | -
ATP:D-ribose-5-phosphate diphosphotransferase | H(+) + AMP + 5-phosphoribosyl diphosphate <-> ATP + D-ribose 5-phosphate | intracellular | 2.7.6.1 | Galf_0477 or MetaCyc_GHXI_492_MONOMER | -
D-Ribose 1,5-phosphomutase | alpha-D-ribose 1-phosphate(2-) <-> D-ribose 5-phosphate | intracellular | 5.4.2.2, 5.4.2.7 | Galf_0512 or Galf_2505 | -
ADP-ribose ribophosphohydrolase | H2O + ADP-D-ribose <-> 2 H(+) + AMP + D-ribose 5-phosphate | intracellular | 3.6.1.-, 3.6.1.13, 3.6.1.21, 3.6.1.53 | Galf_2122 | -
1-(5-Phosphoribosyl)-5-amino-4-carboxyimidazole:L-aspartate ligase (ADP-forming) | H(+) + (2S)-2-[5-amino-1-(5-O-phosphonato-beta-D-ribosyl)imidazole-4-carboxamido]succinate + ADP + phosphate <-> ATP + L-aspartate(1-) + 5-amino-1-(5-phosphonato-D-ribosyl)imidazole-4-carboxylate | intracellular | 6.3.2.6 | Galf_0039 or MetaCyc_GHXI_39_MONOMER | -
5-carboxyamino-1-(5-phospho-D-ribosyl)imidazole carboxymutase | 5-amino-1-(5-phosphonato-D-ribosyl)imidazole-4-carboxylate <-> 5-carboxylatoamino-1-(5-O-phosphonato-D-ribosyl)imidazole(3-) | intracellular | 5.4.99.18 | Galf_0038 or MetaCyc_GHXI_38_MONOMER | -
ATP:ADP phosphatransferase | ATP + ADP <-> ATP + ADP | intracellular | 2.4.2.12, 2.7.4.6, 3.6.4.10 | Galf_1398 or Galf_0031 | -
ATP:AMP phosphotransferase | AMP + ATP <-> 2 ADP | intracellular | 2.7.4.3 | Galf_0657 or Galf_0901 or MetaCyc_GHXI_677_MONOMER | -
ATP:adenosine 5'-phosphotransferase | H(+) + AMP + ADP <-> adenosine + ATP | intracellular | 2.7.1.20, 2.7.1.74 | Galf_2808 or Galf_1118 | -
Adenosine 5'-monophosphate phosphohydrolase | adenosine + phosphate <-> AMP + H2O | intracellular | 3.1.3.1, 3.1.3.2, 3.1.3.31, 3.1.3.5, 3.1.3.6, 3.6.1.11, 3.6.1.5, 3.6.1.9 | Galf_1118 or Galf_2808 | -
Adenosine:phosphate alpha-D-ribosyltransferase | adenosine + phosphate <-> adenine + alpha-D-ribose 1-phosphate(2-) | intracellular | 2.4.2.1, 2.4.2.28 | - | -
guanosine:phosphate alpha-D-ribosyltransferase | guanine + alpha-D-ribose 1-phosphate(2-) <-> guanosine + phosphate | intracellular | 2.4.2.1, 2.4.2.15 | - | -
ATP:IDP phosphotransferase | H(+) + ATP + IDP <-> ITP(3-) + ADP | intracellular | 2.7.4.6 | Galf_1398 | -
guanosine 3'-diphosphate 5'-triphosphate 5'-phosphohydrolase | 2 H(+) + guanosine 3',5'-bis(diphosphate) + phosphate <-> H(+) + guanosine 3'-diphosphate 5'-triphosphate + H2O | intracellular | 3.6.1.11, 3.6.1.40 | Galf_2502 or MetaCyc_GHXI_2559_MONOMER | -
ATP:GTP 3'-diphosphotransferase | H(+) + AMP + guanosine 3'-diphosphate 5'-triphosphate <-> ATP + GTP | intracellular | 2.7.6.5 | Galf_0306 or Galf_0387 or MetaCyc_GHXI_317_MONOMER or MetaCyc_GHXI_400_MONOMER | -
P1,P4-bis(5'-adenosyl)-tetraphosphate nucleotidebisphosphohydrolase | 2 H(+) + 2 ADP <-> P(1),P(4)-bis(5'-adenosyl) tetraphosphate(4-) + H2O | intracellular | 3.6.1.41 | Galf_2812 | -
ATP:dIDP phosphotransferase | dIDP + ATP <-> dITP + ADP | intracellular | 2.7.4.6 | Galf_1398 | -
ATP phosphohydrolase | H2O + ATP <-> H(+) + ADP + phosphate | intracellular | 3.6.3.6 | MetaCyc_GHXI_2309_MONOMER or MetaCyc_GHXI_35_MONOMER or MetaCyc_GHXI_816_MONOMER or MetaCyc_GHXI_1874_MONOMER or MetaCyc_GHXI_2368_MONOMER or MetaCyc_GHXI_842_MONOMER or MetaCyc_GHXI_2696_MONOMER | -

Subsystem: Purine metabolism